Cardiolipin Biosynthesis CL(13:0/i-16:0/a-17:0/20:0) (SMP0198121)

Organism: Homo sapiens
Category: Metabolic

Summary
Cardiolipin (CL) is an important component of the inner mitochondrial membrane where it constitutes about 20% of the total lipid composition. It is essential for the optimal function of numerous enzymes that are involved in mitochondrial energy metabolism (Wikipedia). Cardiolipin biosynthesis occurs mainly in the mitochondria, but there also exists an alternative synthesis route for CDP-diacylglycerol that takes place in the endoplasmic reticulum. This second route may supplement this pathway. All membrane-localized enzymes are coloured dark green in the image. First, dihydroxyacetone phosphate (or glycerone phosphate) from glycolysis is used by the cytosolic enzyme glycerol-3-phosphate dehydrogenase [NAD(+)] to synthesize sn-glycerol 3-phosphate. Second, the mitochondrial outer membrane enzyme glycerol-3-phosphate acyltransferase esterifies an acyl-group to the sn-1 position of sn-glycerol 3-phosphate to form 1-acyl-sn-glycerol 3-phosphate (lysophosphatidic acid or LPA). Third, the enzyme 1-acyl-sn-glycerol-3-phosphate acyltransferase converts LPA into phosphatidic acid (PA or 1,2-diacyl-sn-glycerol 3-phosphate) by esterifying an acyl-group to the sn-2 position of the glycerol backbone. PA is then transferred to the inner mitochondrial membrane to continue cardiolipin synthesis. Fourth, magnesium-dependent phosphatidate cytidylyltransferase catalyzes the conversion of PA into CDP-diacylglycerol. Fifth, CDP-diacylglycerol--glycerol-3-phosphate 3-phosphatidyltransferase synthesizes phosphatidylglycerophosphate (PGP). Sixth, phosphatidylglycerophosphatase and protein-tyrosine phosphatase dephosphorylates PGP to form phosphatidylglycerol (PG). Last, cardiolipin synthase catalyzes the synthesis of cardiolipin by transferring a phosphatidyl group from a second CDP-diacylglycerol to PG. It requires a divalent metal cation cofactor.

References
PMID 16678169, PMID 21173190, PMID 22409430, PMID 18238778, PMID 24549054, PMID 7772607, PMID 14702039, PMID 17974005